A KEGG organism pathway
Organism: Paenibacillus lautus (Prokaryotes > Bacteria > Bacilli > Paenibacillus)
Projected from a reference pathway through KEGG orthologs, so not all of it need apply to this organism.

## Reaction sequence 1 (genes listed for only part of it)
Step 1: Sulfate => Adenylyl sulfate. ATP + Sulfate <=> Diphosphate + Adenylyl sulfate (R00529, EC 2.7.7.4). Catalysed by sulfate adenylyltransferase: sat (D5F53_01325).
Step 2: Adenylyl sulfate => 3'-Phosphoadenylyl sulfate. Reaction R00509. No gene is listed for this step.
Step 3: 3'-Phosphoadenylyl sulfate => Sulfite. Thioredoxin + 3'-Phosphoadenylyl sulfate <=> Thioredoxin disulfide + Sulfite + Adenosine 3',5'-bisphosphate (R02021, EC 1.8.4.8). Catalysed by phosphoadenosine phosphosulfate reductase: D5F53_01320.
Step 4: Sulfite => Hydrogen sulfide. Hydrogen sulfide + 3 NADP+ + 3 H2O <=> Sulfite + 3 NADPH + 3 H+ (R00858, EC 1.8.1.2). Catalysed by sulfite reductase (NADPH) flavoprotein alpha-component: D5F53_11600; sulfite reductase (NADPH) hemoprotein beta-component: cysI (D5F53_11605).

## Further reactions
* Hydrogen sulfide => L-Cysteine. O-Acetyl-L-serine + Hydrogen sulfide <=> L-Cysteine + Acetate (R00897, EC 2.5.1.47). Catalysed by cysteine synthase: cysK (D5F53_29630), cysK (D5F53_31590).

Name of this pathway: Sulfur cycle - Paenibacillus lautus
KEGG pathway plw01320
Class: Pathway map

Sulfur is one of the six most common chemical elements CHNOPS that constitute living organisms. This map shows a biogeochemical cycle of sulfur compounds and how different microorganisms are responsible for chemical transformations under different environments including atmospheric, hydrospheric and lithospheric environments. Details of chemical reactions and responsible enzymes are shown in map00920 for Sulfur metabolism. Here chemical transformations are represented by KEGG modules, including sulfur reduction from elemental sulfur to hydrogen sulfide by sulfur-reducing bacteria and archaea, sulfide oxidation from hydrogen sulfide to elemental sulfur by sulfur-oxidizing phototrophs, sulfur oxidataion from thiosulfate to sulfate by sulfur-oxidizing chemotrophs, dissimilatory sulfate reduction by sulfate-reducing bacteria and archaea, and assimilatory sulfate reduction by both prokaryotes and eukaryotes excluding animals.

## Modules complete in this genome
* Cysteine biosynthesis, serine => cysteine (M00021)
